Organism: Homo sapiens
Category: Metabolic

## Reactions
1. NADH + Dihydroxyacetone phosphate + Hydrogen Ion => NAD + Glycerol 3-phosphate; enzyme: Glycerol-3-phosphate dehydrogenase [NAD(+)], cytoplasmic (GPD1)
2. Octanoyl-CoA + Glycerol 3-phosphate => Coenzyme A + LPA(8:0/0:0); enzyme: Glycerol-3-phosphate acyltransferase 1, mitochondrial (GPAM)
3. LPA(8:0/0:0) + Heneicosanoyl-CoA => Coenzyme A + PA(8:0/21:0); enzyme: 1-acyl-sn-glycerol-3-phosphate acyltransferase alpha (AGPAT1)
4. PA(8:0/21:0) + Water => Phosphate + DG(8:0/21:0/0:0); enzyme: Phosphatidate phosphatase LPIN1 (LPIN1)
5. Isoeicosanoyl-CoA + DG(8:0/21:0/0:0) => Coenzyme A + TG(8:0/21:0/i-20:0); enzyme: Diacylglycerol O-acyltransferase 1 (DGAT1)

## Linked pathways
Glycolysis via Dihydroxyacetone phosphate

## Proteins
Glycerol-3-phosphate acyltransferase 1, mitochondrial (GPAM, Q9HCL2); Glycerol-3-phosphate dehydrogenase [NAD(+)], cytoplasmic (GPD1, P21695); 1-acyl-sn-glycerol-3-phosphate acyltransferase alpha (AGPAT1, Q99943); Diacylglycerol O-acyltransferase 1 (DGAT1, O75907); Phosphatidate phosphatase LPIN1 (LPIN1, Q14693)

## Metabolites
Coenzyme A; DG(8:0/21:0/0:0); Dihydroxyacetone phosphate; Glycerol 3-phosphate; Heneicosanoyl-CoA; Hydrogen Ion; Isoeicosanoyl-CoA; LPA(8:0/0:0); NAD; NADH; Octanoyl-CoA; PA(8:0/21:0); Phosphate; TG(8:0/21:0/i-20:0); Water

## Description
A triglyceride (TG, triacylglycerol, TAG, or triacylglyceride) is an ester derived from glycerol and three fatty acids. Triglycerides are the main constituents of body fat in humans and other animals, as well as vegetable fat. They are also present in the blood to enable the bidirectional transference of adipose fat and blood glucose from the liver, and are a major component of human skin oils. (Wikipedia) De novo biosynthesis of triglycerides is also known as the phosphatidic acid pathway, and it is mainly associated with the liver and adipose tissue. All membrane-localized enzymes are coloured dark green in the image. First, dihydroxyacetone phosphate (or glycerone phosphate) from glycolysis is used by the cytosolic enzyme glycerol-3-phosphate dehydrogenase [NAD(+)] to synthesize sn-glycerol 3-phosphate. Second, the mitochondrial outer membrane enzyme glycerol-3-phosphate acyltransferase esterifies an acyl-group to the sn-1 position of sn-glycerol 3-phosphate to form 1-acyl-sn-glycerol 3-phosphate (lysophosphatidic acid or LPA). The next three steps are localized to the endoplasmic reticulum membrane. The enzyme 1-acyl-sn-glycerol-3-phosphate acyltransferase converts LPA into phosphatidic acid (1,2-diacyl-sn-glycerol 3-phosphate) by esterifying an acyl-group to the sn-2 position of the glycerol backbone. Next, magnesium-dependent phosphatidate phosphatase catalyzes the conversion of phosphatidic acid into diacylglycerol. Last, the enzyme diacylglycerol O-acyltransferase synthesizes triacylglycerol from diacylglycerol and a fatty acyl-CoA.

## References
PMID 18238778, PMID 21873652, PMID 16214399, PMID 8944226, PMID 24549054, PMID 7772607, PMID 14702039, PMID 17974005

Pathway: De Novo Triacylglycerol Biosynthesis TG(8:0/21:0/i-20:0) (SMP0037334, PW038237)